One subsystem of Path2Models BMID000000140524, a genome-scale metabolic model of Chitinophaga pinensis (strain ATCC 43595 / DSM 2588 / NCIB 11800 / UQM 2034): 45 reactions and 37 genes.
The model assigns no subsystems; reactions are grouped by the KEGG pathway of their KEGG reaction, so a group may be only a fragment of its pathway. Arrows are two-way because the pipeline did not curate directions.

1. Hexadecanoyl-[acyl-carrier protein]:malonyl-CoA C-acyltransferase(decarboxylating, oxoacyl- and enoyl-reducing), EC 1.3.1.9, 2.3.1.86
   H(+) + NADH(2-) + trans-Hexadec-2-enoyl-[acp] ⇌ NAD(+) + palmitoyl-[acyl-carrier protein]  (intracellular)
   Genes: Cpin_7295 or Cpin_6892

2. R07762, EC 2.3.1.179, 2.3.1.199, 2.3.1.41
   CO(2) + 3-Oxostearoyl-[acp] + holo-[acyl-carrier protein] ⇌ carboxyacetyl-[acyl-carrier protein] + palmitoyl-[acyl-carrier protein]  (intracellular)
   Genes: Cpin_0157 or Cpin_0362 or Cpin_1855 or Cpin_1861 or Cpin_6844

3. Hexadecanoyl-[acyl-carrier protein:malonyl-CoA C-acyltransferase(decarboxylating, oxoacyl- and enoyl-reducing and thioester-hydrolysing), EC 1.3.1.10, 2.3.1.85
   H(+) + trans-Hexadec-2-enoyl-[acp] + NADPH ⇌ NADP(+) + palmitoyl-[acyl-carrier protein]  (intracellular)
   Genes: Cpin_6892 or Cpin_7295

4. R07763, EC 1.1.1.100
   H(+) + 3-Oxostearoyl-[acp] + NADPH ⇌ 3-Hydroxyoctadecanoyl-[acp] + NADP(+)  (intracellular)
   Genes: Cpin_0127 or Cpin_0128 or Cpin_0870 or Cpin_1337 or Cpin_1462 or Cpin_1854 or Cpin_1993 or Cpin_2887 or Cpin_4101 or Cpin_4301 or Cpin_4563

5. R07764, EC 4.2.1.134
   H2O + (2E)-Octadecenoyl-[acp] ⇌ 3-Hydroxyoctadecanoyl-[acp]  (intracellular)
   Genes: Cpin_1871 or Cpin_5031

6. (3R)-3-Hydroxypalmitoyl-[acyl-carrier-protein]:NADP+ oxidoreductase, EC 1.1.1.100, 2.3.1.85, 2.3.1.86
   H(+) + 3-oxopalmitoyl-[acyl-carrier protein] + NADPH ⇌ (3R)-3-Hydroxypalmitoyl-[acyl-carrier protein] + NADP(+)  (intracellular)
   Genes: Cpin_0127 or Cpin_0128 or Cpin_0870 or Cpin_1337 or Cpin_1462 or Cpin_1854 or Cpin_1993 or Cpin_2887 or Cpin_4101 or Cpin_4301 or Cpin_4563

7. (3R)-3-Hydroxypalmitoyl-[acyl-carrier-protein] hydro-lyase, EC 2.3.1.85, 2.3.1.86, 4.2.1.59, 4.2.1.61
   H2O + trans-Hexadec-2-enoyl-[acp] ⇌ (3R)-3-Hydroxypalmitoyl-[acyl-carrier protein]  (intracellular)
   Genes: Cpin_1279 or Cpin_1871 or Cpin_5031

8. (3R)-3-Hydroxytetradecanoyl-[acyl-carrier-protein]:NADP+ oxidoreductase, EC 1.1.1.100, 2.3.1.85, 2.3.1.86
   H(+) + 3-Oxotetradecanoyl-[acp] + NADPH ⇌ (3R)-3-Hydroxytetradecanoyl-[acyl-carrier protein] + NADP(+)  (intracellular)
   Genes: Cpin_0127 or Cpin_0128 or Cpin_0870 or Cpin_1337 or Cpin_1462 or Cpin_1854 or Cpin_1993 or Cpin_2887 or Cpin_4101 or Cpin_4301 or Cpin_4563

9. (3R)-3-Hydroxypalmitoyl-[acyl-carrier-protein] hydro-lyase, EC 2.3.1.85, 2.3.1.86, 4.2.1.59, 4.2.1.61
   H2O + trans-Tetradec-2-enoyl-[acp] ⇌ (3R)-3-Hydroxytetradecanoyl-[acyl-carrier protein]  (intracellular)
   Genes: Cpin_1279 or Cpin_1871 or Cpin_5031

10. (3R)-3-Hydroxydodecanoyl-[acyl-carrier-protein]:NADP+ oxidoreductase, EC 1.1.1.100, 2.3.1.85, 2.3.1.86
   H(+) + 3-Oxododecanoyl-[acp] + NADPH ⇌ (R)-3-Hydroxydodecanoyl-[acp] + NADP(+)  (intracellular)
   Genes: Cpin_0127 or Cpin_0128 or Cpin_0870 or Cpin_1337 or Cpin_1462 or Cpin_1854 or Cpin_1993 or Cpin_2887 or Cpin_4101 or Cpin_4301 or Cpin_4563

11. (3R)-3-Hydroxybutanoyl-[acyl-carrier-protein] hydro-lyase, EC 2.3.1.85, 2.3.1.86, 4.2.1.58, 4.2.1.59, 4.2.1.60, 4.2.1.61
   H2O + trans-Dodec-2-enoyl-[acp] ⇌ (R)-3-Hydroxydodecanoyl-[acp]  (intracellular)
   Genes: Cpin_1279 or Cpin_1871 or Cpin_5031

12. (3R)-3-Hydroxydecanoyl-[acyl-carrier-protein]:NADP+ oxidoreductase, EC 1.1.1.100, 2.3.1.85, 2.3.1.86
   H(+) + 3-Oxodecanoyl-[acp] + NADPH ⇌ (3R)-3-Hydroxydecanoyl-[acyl-carrier protein] + NADP(+)  (intracellular)
   Genes: Cpin_0127 or Cpin_0128 or Cpin_0870 or Cpin_1337 or Cpin_1462 or Cpin_1854 or Cpin_1993 or Cpin_2887 or Cpin_4101 or Cpin_4301 or Cpin_4563

13. (3R)-3-Hydroxybutanoyl-[acyl-carrier-protein] hydro-lyase, EC 2.3.1.85, 2.3.1.86, 4.2.1.58, 4.2.1.59, 4.2.1.60, 4.2.1.61
   H2O + trans-Dec-2-enoyl-[acp] ⇌ (3R)-3-Hydroxydecanoyl-[acyl-carrier protein]  (intracellular)
   Genes: Cpin_1279 or Cpin_1871 or Cpin_5031

14. (3R)-3-Hydroxyoctanoyl-[acyl-carrier-protein]:NADP+ oxidoreductase, EC 1.1.1.100, 2.3.1.85, 2.3.1.86
   H(+) + 3-Oxooctanoyl-[acp] + NADPH ⇌ (3R)-3-Hydroxyoctanoyl-[acyl-carrier protein] + NADP(+)  (intracellular)
   Genes: Cpin_0127 or Cpin_0128 or Cpin_0870 or Cpin_1337 or Cpin_1462 or Cpin_1854 or Cpin_1993 or Cpin_2887 or Cpin_4101 or Cpin_4301 or Cpin_4563

15. (3R)-3-Hydroxybutanoyl-[acyl-carrier-protein] hydro-lyase, EC 2.3.1.85, 2.3.1.86, 4.2.1.58, 4.2.1.59, 4.2.1.61
   H2O + trans-Oct-2-enoyl-[acp] ⇌ (3R)-3-Hydroxyoctanoyl-[acyl-carrier protein]  (intracellular)
   Genes: Cpin_1279 or Cpin_1871 or Cpin_5031

16. (3R)-3-Hydroxyhexanoyl-[acyl-carrier-protein]:NADP+ oxidoreductase, EC 1.1.1.100, 2.3.1.85, 2.3.1.86
   H(+) + 3-Oxohexanoyl-[acp] + NADPH ⇌ (R)-3-Hydroxyhexanoyl-[acp] + NADP(+)  (intracellular)
   Genes: Cpin_0127 or Cpin_0128 or Cpin_0870 or Cpin_1337 or Cpin_1462 or Cpin_1854 or Cpin_1993 or Cpin_2887 or Cpin_4101 or Cpin_4301 or Cpin_4563

17. (3R)-3-Hydroxybutanoyl-[acyl-carrier-protein] hydro-lyase, EC 2.3.1.85, 2.3.1.86, 4.2.1.58, 4.2.1.59
   H2O + trans-Hex-2-enoyl-[acp] ⇌ (R)-3-Hydroxyhexanoyl-[acp]  (intracellular)
   Genes: Cpin_1279 or Cpin_1871 or Cpin_5031

18. (3R)-3-Hydroxybutanoyl-[acyl-carrier protein]:NADP+ oxidoreductase, EC 1.1.1.100, 2.3.1.85, 2.3.1.86
   H(+) + acetoacetyl-[acyl-carrier protein] + NADPH ⇌ NADP(+) + (3R)-3-Hydroxybutanoyl-[acyl-carrier protein]  (intracellular)
   Genes: Cpin_0127 or Cpin_0128 or Cpin_0870 or Cpin_1337 or Cpin_1462 or Cpin_1854 or Cpin_1993 or Cpin_2887 or Cpin_4101 or Cpin_4301 or Cpin_4563

19. (3R)-3-Hydroxybutanoyl-[acyl-carrier-protein] hydro-lyase, EC 4.2.1.58, 4.2.1.59
   H2O + But-2-enoyl-[acyl-carrier protein] ⇌ (3R)-3-Hydroxybutanoyl-[acyl-carrier protein]  (intracellular)
   Genes: Cpin_1279 or Cpin_1871 or Cpin_5031

20. Tetradecanoyl-[acyl-carrier protein]:malonyl-CoA C-acyltransferase(decarboxylating, oxoacyl- and enoyl-reducing and thioester-hydrolysing), EC 1.3.1.10, 2.3.1.85
   H(+) + trans-Tetradec-2-enoyl-[acp] + NADPH ⇌ NADP(+) + myristoyl-[acyl-carrier protein]  (intracellular)
   Genes: Cpin_6892 or Cpin_7295

21. Tetradecanoyl-[acyl-carrier protein]:malonyl-CoA C-acyltransferase(decarboxylating, oxoacyl- and enoyl-reducing), EC 1.3.1.9, 2.3.1.86
   H(+) + NADH(2-) + trans-Tetradec-2-enoyl-[acp] ⇌ myristoyl-[acyl-carrier protein] + NAD(+)  (intracellular)
   Genes: Cpin_7295 or Cpin_6892

22. Tetradecanoyl-[acyl-carrier protein]:malonyl-[acyl-carrier-protein] C-acyltransferase (decarboxylating), EC 2.3.1.179, 2.3.1.180, 2.3.1.41, 2.3.1.85, 2.3.1.86
   CO(2) + 3-oxopalmitoyl-[acyl-carrier protein] + holo-[acyl-carrier protein] ⇌ carboxyacetyl-[acyl-carrier protein] + myristoyl-[acyl-carrier protein]  (intracellular)
   Genes: Cpin_0157 or Cpin_0362 or Cpin_1855 or Cpin_1861 or Cpin_6844

23. Acyl-[acyl-carrier-protein]:malonyl-[acyl-carrier-protein] C-acyltransferase (decarboxylating), EC 2.3.1.179, 2.3.1.180, 2.3.1.41, 2.3.1.85, 2.3.1.86
   acetyl-[acyl-carrier protein] + carboxyacetyl-[acyl-carrier protein] ⇌ acetoacetyl-[acyl-carrier protein] + CO(2) + holo-[acyl-carrier protein]  (intracellular)
   Genes: Cpin_2173 or Cpin_3414 or Cpin_6850 or Cpin_6948 or Cpin_1855 or Cpin_1861 or Cpin_6844 or Cpin_0157 or Cpin_0362

24. acetyl-CoA:[acyl-carrier-protein] S-acetyltransferase, EC 2.3.1.179, 2.3.1.180, 2.3.1.38, 2.3.1.41, 2.3.1.85, 2.3.1.86
   CoA + acetyl-[acyl-carrier protein] ⇌ acetyl-CoA(4-) + holo-[acyl-carrier protein]  (intracellular)
   Genes: Cpin_2173 or Cpin_3414 or Cpin_6850 or Cpin_6948

25. dodecanoyl-[acyl-carrier-protein]:malonyl-[acyl-carrier-protein] C-acyltransferase (decarboxylating), EC 2.3.1.179, 2.3.1.180, 2.3.1.41, 2.3.1.85, 2.3.1.86
   CO(2) + 3-Oxotetradecanoyl-[acp] + holo-[acyl-carrier protein] ⇌ carboxyacetyl-[acyl-carrier protein] + a dodecanoyl-[acp]  (intracellular)
   Genes: Cpin_0157 or Cpin_0362 or Cpin_1855 or Cpin_1861 or Cpin_6844

26. Dodecanoyl-[acyl-carrier protein]:malonyl-CoA C-acyltransferase(decarboxylating, oxoacyl- and enoyl-reducing), EC 1.3.1.9, 2.3.1.86
   H(+) + NADH(2-) + trans-Dodec-2-enoyl-[acp] ⇌ a dodecanoyl-[acp] + NAD(+)  (intracellular)
   Genes: Cpin_7295 or Cpin_6892

27. Dodecanoyl-[acyl-carrier protein]: malonyl-CoA C-acyltransferase(decarboxylating, oxoacyl- and enoyl-reducing and thioester-hydrolysing), EC 1.3.1.10, 2.3.1.85
   H(+) + trans-Dodec-2-enoyl-[acp] + NADPH ⇌ NADP(+) + a dodecanoyl-[acp]  (intracellular)
   Genes: Cpin_6892 or Cpin_7295

28. Dodecanoyl-[acyl-carrier-protein] hydrolase, EC 3.1.2.14, 3.1.2.21
   H2O + a dodecanoyl-[acp] ⇌ H(+) + laurate + holo-[acyl-carrier protein]  (intracellular)

29. Decanoyl-[acyl-carrier protein]:malonyl-[acyl-carrier-protein] C-acyltransferase (decarboxylating), EC 2.3.1.179, 2.3.1.180, 2.3.1.41, 2.3.1.85, 2.3.1.86
   CO(2) + 3-Oxododecanoyl-[acp] + holo-[acyl-carrier protein] ⇌ decanoyl-[acyl-carrier protein] + carboxyacetyl-[acyl-carrier protein]  (intracellular)
   Genes: Cpin_0157 or Cpin_0362 or Cpin_1855 or Cpin_1861 or Cpin_6844

30. Decanoyl-[acyl-carrier protein]:malonyl-CoA C-acyltransferase(decarboxylating, oxoacyl- and enoyl-reducing), EC 1.3.1.9, 2.3.1.86
   H(+) + NADH(2-) + trans-Dec-2-enoyl-[acp] ⇌ decanoyl-[acyl-carrier protein] + NAD(+)  (intracellular)
   Genes: Cpin_7295 or Cpin_6892

31. Decanoyl-[acyl-carrier protein]:malonyl-CoA C-acyltransferase(decarboxylating, oxoacyl- and enoyl-reducing and thioester-hydrolysing), EC 1.3.1.10, 2.3.1.85
   H(+) + trans-Dec-2-enoyl-[acp] + NADPH ⇌ decanoyl-[acyl-carrier protein] + NADP(+)  (intracellular)
   Genes: Cpin_6892 or Cpin_7295

32. Octanoyl-[acyl-carrier protein]:malonyl-CoA C-acyltransferase(decarboxylating, oxoacyl- and enoyl-reducing and thioester-hydrolysing), EC 1.3.1.10, 2.3.1.85
   H(+) + trans-Oct-2-enoyl-[acp] + NADPH ⇌ NADP(+) + octanoyl-[acyl-carrier protein]  (intracellular)
   Genes: Cpin_6892 or Cpin_7295

33. Hexanoyl-[acyl-carrier protein]:oxoacyl- and enoyl-reducing and thioester-hydrolysing), EC 1.3.1.10, 2.3.1.85
   H(+) + trans-Hex-2-enoyl-[acp] + NADPH ⇌ Hexanoyl-[acp] + NADP(+)  (intracellular)
   Genes: Cpin_6892 or Cpin_7295

34. Hexanoyl-[acyl-carrier protein]:malonyl-CoA C-acyltransferase(decarboxylating, oxoacyl- and enoyl-reducing), EC 1.3.1.9, 2.3.1.86
   H(+) + NADH(2-) + trans-Hex-2-enoyl-[acp] ⇌ Hexanoyl-[acp] + NAD(+)  (intracellular)
   Genes: Cpin_7295 or Cpin_6892

35. hexanoyl-[acyl-carrier protein]:malonyl-[acyl-carrier-protein] C-acyltransferase (decarboxylating), EC 2.3.1.179, 2.3.1.180, 2.3.1.41, 2.3.1.85, 2.3.1.86
   CO(2) + 3-Oxooctanoyl-[acp] + holo-[acyl-carrier protein] ⇌ carboxyacetyl-[acyl-carrier protein] + Hexanoyl-[acp]  (intracellular)
   Genes: Cpin_0157 or Cpin_0362 or Cpin_1855 or Cpin_1861 or Cpin_6844

36. Octanoyl-[acyl-carrier protein]:malonyl-[acyl-carrier-protein] C-acyltransferase (decarboxylating), EC 2.3.1.179, 2.3.1.180, 2.3.1.41, 2.3.1.85, 2.3.1.86
   CO(2) + 3-Oxodecanoyl-[acp] + holo-[acyl-carrier protein] ⇌ carboxyacetyl-[acyl-carrier protein] + octanoyl-[acyl-carrier protein]  (intracellular)
   Genes: Cpin_0157 or Cpin_0362 or Cpin_1855 or Cpin_1861 or Cpin_6844

37. butyryl-[acyl-carrier protein]:malonyl-[acyl-carrier-protein] C-acyltransferase (decarboxylating), EC 2.3.1.179, 2.3.1.180, 2.3.1.41, 2.3.1.85, 2.3.1.86
   CO(2) + 3-Oxohexanoyl-[acp] + holo-[acyl-carrier protein] ⇌ carboxyacetyl-[acyl-carrier protein] + Butyryl-[acp]  (intracellular)
   Genes: Cpin_0157 or Cpin_0362 or Cpin_1855 or Cpin_1861 or Cpin_6844

38. Butyryl-[acyl-carrier protein]:malonyl-CoA C-acyltransferase(decarboxylating, oxoacyl- and enoyl-reducing), EC 1.3.1.9, 2.3.1.86
   H(+) + NADH(2-) + But-2-enoyl-[acyl-carrier protein] ⇌ Butyryl-[acp] + NAD(+)  (intracellular)
   Genes: Cpin_7295 or Cpin_6892

39. Butyryl-[acyl-carrier protein]:malonyl-CoA C-acyltransferase(decarboxylating, oxoacyl- and enoyl-reducing and thioester-hydrolysing), EC 1.3.1.10
   H(+) + But-2-enoyl-[acyl-carrier protein] + NADPH ⇌ Butyryl-[acp] + NADP(+)  (intracellular)
   Genes: Cpin_6892 or Cpin_7295

40. Octanoyl-[acyl-carrier protein]:malonyl-CoA C-acyltransferase(decarboxylating, oxoacyl- and enoyl-reducing), EC 1.3.1.9, 2.3.1.86
   H(+) + NADH(2-) + trans-Oct-2-enoyl-[acp] ⇌ NAD(+) + octanoyl-[acyl-carrier protein]  (intracellular)
   Genes: Cpin_7295 or Cpin_6892

41. R07765, EC 1.3.1.93
   H(+) + NADH(2-) + (2E)-Octadecenoyl-[acp] ⇌ Octadecanoyl-[acyl-carrier protein] + NAD(+)  (intracellular)
   Genes: Cpin_6892 or Cpin_7295

42. Acyl-[acyl-carrier-protein],hydrogen-donor:oxygen oxidoreductase, EC 1.14.19.2
   Oleoyl-[acyl-carrier protein] + 2 H2O + an oxidized electron acceptor ⇌ Octadecanoyl-[acyl-carrier protein] + AH2 + dioxygen  (intracellular)
   Genes: Cpin_2985 or Cpin_3312 or Cpin_4048 or Cpin_4336

43. Malonyl-CoA:[acyl-carrier-protein] S-malonyltransferase, EC 2.3.1.0, 2.3.1.39, 2.3.1.85, 2.3.1.86
   CoA + carboxyacetyl-[acyl-carrier protein] ⇌ malonyl-CoA(5-) + holo-[acyl-carrier protein]  (intracellular)
   Genes: Cpin_3417 or Cpin_6954

44. Acetyl-CoA:carbon-dioxide ligase (ADP-forming), EC 6.4.1.2
   H(+) + malonyl-CoA(5-) + ADP + phosphate ⇌ acetyl-CoA(4-) + ATP + bicarbonate  (intracellular)
   Genes: Cpin_1521 or Cpin_1659 or Cpin_1660 or Cpin_3664 or Cpin_6634

45. Palmitate:CoA ligase (AMP-forming), EC 6.2.1.12, 6.2.1.3
   diphosphate(3-) + AMP + palmitoyl-CoA ⇌ palmitate + CoA + ATP  (intracellular)
   Genes: Cpin_1114

Subsystem: Fatty acid biosynthesis